Oleispira_sp_MAG_02_testmultiplegenomes (TheMEMOLab/SalmonMicrobialGenomeAtlas_SMGA): Cell wall biosynthesis
Organism: an organism or community that the file does not name
30 reactions and 25 genes.

1. N-Acetyl-D-glucosamine(anhydrous)N-Acetylmuramyl-tripeptide amidase (AGM3PA)
   N-Acetyl-D-glucosamine(anhydrous)N-Acetylmuramyl-tripeptide + H2O → L-alanine-D-glutamate-meso-2,6-diaminoheptanedioate + N-Acetyl-D-glucosamine(anhydrous)N-Acetylmuramic acid  (cytosol)
   Genes: Oleispira_sp._MAG_02__testmultiplegenomes.RAST.CDS.2288

2. apolipoprotein N-acyltransferase (phosphatidylethanolamine, periplasm) (ALPATE160)
   applipoprotein + phosphatidylethanolamine (dihexadecanoyl, n-C16:0) ⇌ 2-Acyl-sn-glycero-3-phosphoethanolamine (n-C16:0) + H+ + Lipoprotein  (cytosol)
   Genes: (Oleispira_sp._MAG_02__testmultiplegenomes.RAST.CDS.2232 or Oleispira_sp._MAG_02__testmultiplegenomes.RAST.CDS.77) or Oleispira_sp._MAG_02__testmultiplegenomes.RAST.CDS.77

3. apolipoprotein N-acyltransferase (phosphatidylglycerol, periplasm) (ALPATG160)
   applipoprotein + Phosphatidylglycerol (dihexadecanoyl, n-C16:0) ⇌ 2-Acyl-sn-glycero-3-phosphoglycerol (n-C16:0) + H+ + Lipoprotein  (cytosol)
   Genes: Oleispira_sp._MAG_02__testmultiplegenomes.RAST.CDS.77 or (Oleispira_sp._MAG_02__testmultiplegenomes.RAST.CDS.2232 or Oleispira_sp._MAG_02__testmultiplegenomes.RAST.CDS.77)

4. anhydrous-N-Acetylmuramyl-tripeptide amidase (AM3PA)
   1,6-anhydrous-N-Acetylmuramyl-tripeptide + H2O → L-alanine-D-glutamate-meso-2,6-diaminoheptanedioate + 1,6-anhydrous-N-Acetylmuramate  (cytosol)
   Genes: Oleispira_sp._MAG_02__testmultiplegenomes.RAST.CDS.2288

5. 1,6-anhydrous-N-Acetylmuramate kinase (ANHMK)
   1,6-anhydrous-N-Acetylmuramate + ATP + H2O → N-acetylmuramate 6-phosphate + ADP + H+  (cytosol)
   Genes: Oleispira_sp._MAG_02__testmultiplegenomes.RAST.CDS.1389

6. anhydrous-N-Acetylmuramyl-tetrapeptide amidase (AM4PA)
   1,6-anhydrous-N-Acetylmuramyl-tetrapeptide + H2O → L-alanine-D-glutamate-meso-2,6-diaminoheptanedioate-D-alanine + 1,6-anhydrous-N-Acetylmuramate  (cytosol)
   Genes: Oleispira_sp._MAG_02__testmultiplegenomes.RAST.CDS.2288

7. UDP-N-acetylmuramate:L-alanyl-gamma-D-glutamyl-meso-diaminopimelate-D-alanine ligase (UM4PL)
   L-alanine-D-glutamate-meso-2,6-diaminoheptanedioate-D-alanine + ATP + UDP-N-acetylmuramate → ADP + H+ + phosphate + UDP-N-acetylmuramoyl-L-alanyl-D-gamma-glutamyl-meso-2,6-diaminopimelate-D-alanine  (cytosol)
   Genes: Oleispira_sp._MAG_02__testmultiplegenomes.RAST.CDS.2327

8. glucosamine-1-phosphate N-acetyltransferase (G1PACT), EC 2.3.1.157, 2.3.1.4
   Acetyl-CoA + D-Glucosamine 1-phosphate → N-Acetyl-D-glucosamine 1-phosphate + CoA + H+  (cytosol)
   Genes: (Oleispira_sp._MAG_02__testmultiplegenomes.RAST.CDS.2260 or Oleispira_sp._MAG_02__testmultiplegenomes.RAST.CDS.947) and (Oleispira_sp._MAG_02__testmultiplegenomes.RAST.CDS.2260 or Oleispira_sp._MAG_02__testmultiplegenomes.RAST.CDS.947)

9. glutamine synthetase (uaaAgld) (GLNSP1), EC 6.3.1.2
   ATP + Ammonium + Undecaprenyl-diphospho-N-acetylmuramoyl-(N-acetylglucosamine)-L-alanyl-D-glutamyl-L-lysyl-D-alanyl-D-alanine → ADP + H+ + phosphate + Undecaprenyl-diphospho-N-acetylmuramoyl-(N-acetylglucosamine)-L-alanyl-D-glutaminyl-L-lysyl-D-alanyl-D-alanine  (cytosol)
   Genes: Oleispira_sp._MAG_02__testmultiplegenomes.RAST.CDS.2086

10. murein D,D-carboxypeptidase (murein5px4p) (periplasm) (MDDCP1)
   H2O + two disacharide linked murein units, pentapeptide crosslinked tetrapeptide (A2pm->D-ala) (middle of chain) ⇌ D-alanine + two disacharide linked murein units, tetrapeptide corsslinked tetrapeptide (A2pm->D-ala) (middle of chain)  (cytosol)
   Genes: Oleispira_sp._MAG_02__testmultiplegenomes.RAST.CDS.1457 or Oleispira_sp._MAG_02__testmultiplegenomes.RAST.CDS.2203 or Oleispira_sp._MAG_02__testmultiplegenomes.RAST.CDS.1743

11. murein D,D-carboxypeptidase (murein5p4p) (periplasm) (MDDCP4)
   H2O + two linked disacharide pentapeptide and tetrapeptide murein units (uncrosslinked, middle of chain) ⇌ D-alanine + two linked disacharide tetrapeptide murein units (uncrosslinked, middle of chain)  (cytosol)
   Genes: Oleispira_sp._MAG_02__testmultiplegenomes.RAST.CDS.1457 or Oleispira_sp._MAG_02__testmultiplegenomes.RAST.CDS.1743 or Oleispira_sp._MAG_02__testmultiplegenomes.RAST.CDS.2203

12. murein D,D-endopeptidase (murein4px4px4p) (periplasm) (MDDEP4)
   H2O + three disacharide linked murein units (tetrapeptide crosslinked tetrapeptide (A2pm->D-ala) & tetrapeptide corsslinked tetrapepti... <Preview truncated at 128 characters> ⇌ three disacharide linked murein units (tetrapeptide crosslinked tetrapeptide (A2pm->D-ala), one uncrosslinked tetrapaptide) (mid... <Preview truncated at 128 characters>  (cytosol)
   Genes: Oleispira_sp._MAG_02__testmultiplegenomes.RAST.CDS.2203 or Oleispira_sp._MAG_02__testmultiplegenomes.RAST.CDS.1743 or Oleispira_sp._MAG_02__testmultiplegenomes.RAST.CDS.1457

13. phosphoglucosamine mutase (PGAMT), EC 5.4.2.10
   D-Glucosamine 1-phosphate ⇌ D-Glucosamine 6-phosphate  (cytosol)
   Genes: Oleispira_sp._MAG_02__testmultiplegenomes.RAST.CDS.2239

14. DTDP-4-Dehydrorhamnose 3, 5-Epimerase (TDPDRE), EC 5.1.3.13
   dTDP-4-dehydro-6-deoxy-alpha-D-glucose(2-) → dTDP-4-dehydro-6-deoxy-L-mannose(2-)  (cytosol)

15. dTDP-6-deoxy-L-mannose:NADP+ 4-oxidoreductase (TDPDRR2)
   GDP-L-rhamnose + NADP+ ⇌ GDP-4-oxo-L-rhamnose + H+ + NADPH  (cytosol)
   Genes: Oleispira_sp._MAG_02__testmultiplegenomes.RAST.CDS.1622

16. UDP-N-acetylmuramoyl-L-alanyl-D-glutamyl-L-lysine:alanyl-D-alanine (UAAGLAA)
   D-Alanyl-D-alanine + ATP + UDP-N-acetylmuramoyl-L-alanyl-gamma-D-glutamyl-L-lysine ⇌ ADP + H+ + phosphate + UDP-N-acetylmuramoyl-L-alanyl-gamma-D-glutamyl-L-lysyl-D-alanyl-D-alanine  (cytosol)
   Genes: Oleispira_sp._MAG_02__testmultiplegenomes.RAST.CDS.2

17. phospho-N-acetylmuramoyl-pentapeptide-transferase (gamma-glutamate) (PAPPT2), EC 2.7.8.13
   UDP-N-acetylmuramoyl-L-alanyl-gamma-D-glutamyl-L-lysyl-D-alanyl-D-alanine + Undecaprenyl phosphate → Undecaprenyl-diphospho-N-acetylmuramoyl-L-alanyl-gamma-D-glutamyl-L-lysyl-D-alanyl-D-alanine + UMP  (cytosol)
   Genes: Oleispira_sp._MAG_02__testmultiplegenomes.RAST.CDS.3 or Oleispira_sp._MAG_02__testmultiplegenomes.RAST.CDS.1609

18. UDP-N-acetylglucosamine-N-acetylmuramyl-(pentapeptide)pyrophosphoryl-undecaprenol N-acetylglucosamine transferase (UAGPT2), EC 2.4.1.227
   Undecaprenyl-diphospho-N-acetylmuramoyl-L-alanyl-gamma-D-glutamyl-L-lysyl-D-alanyl-D-alanine + UDP-N-acetyl-alpha-D-glucosamine(2-) → H+ + Undecaprenyl-diphospho-N-acetylmuramoyl-(N-acetylglucosamine)-L-alanyl-gamma-D-glutamyl-L-lysyl-D-alanyl-D-alanine + UDP  (cytosol)
   Genes: Oleispira_sp._MAG_02__testmultiplegenomes.RAST.CDS.1612 or Oleispira_sp._MAG_02__testmultiplegenomes.RAST.CDS.563

19. glutamine synthetase (uaaGgla) (GLNSP2), EC 6.3.1.2, 6.3.5.-
   ATP + Ammonium + Undecaprenyl-diphospho-N-acetylmuramoyl-(N-acetylglucosamine)-L-alanyl-gamma-D-glutamyl-L-lysyl-D-alanyl-D-alanine → ADP + H+ + phosphate + Undecaprenyl-diphospho-N-acetylmuramoyl-(N-acetylglucosamine)-L-alanyl-D-isoglutaminyl-L-lysyl-D-alanyl-D-alanine  (cytosol)
   Genes: Oleispira_sp._MAG_02__testmultiplegenomes.RAST.CDS.2086

20. UDP-N-acetylenolpyruvoylglucosamine reductase (UAPGR), EC 1.3.1.98
   H+ + NADPH + UDP-N-acetyl-3-O-(1-carboxyvinyl)-D-glucosamine → NADP+ + UDP-N-acetylmuramate  (cytosol)

21. UDP-N-acetylmuramoyl-L-alanine synthetase (UAMAS), EC 6.3.2.8
   L-alanine + ATP + UDP-N-acetylmuramate → ADP + H+ + phosphate + UDP-N-acetylmuramoyl-L-alanine  (cytosol)
   Genes: Oleispira_sp._MAG_02__testmultiplegenomes.RAST.CDS.564 or Oleispira_sp._MAG_02__testmultiplegenomes.RAST.CDS.1297

22. UDP-N-acetylmuramoyl-L-alanyl-D-glutamate synthetase (UAMAGS), EC 6.3.2.9
   ATP + D-Glutamate + UDP-N-acetylmuramoyl-L-alanine → ADP + H+ + phosphate + UDP-N-acetylmuramoyl-L-alanyl-D-glutamate  (cytosol)
   Genes: Oleispira_sp._MAG_02__testmultiplegenomes.RAST.CDS.1610

23. UDP-N-acetylmuramoyl-L-alanyl-D-glutamyl-meso-2,6-diaminopimelate synthetase (UAAGDS), EC 6.3.2.13
   meso-2,6-Diaminoheptanedioate + ATP + UDP-N-acetylmuramoyl-L-alanyl-D-glutamate → ADP + H+ + phosphate + UDP-N-acetylmuramoyl-L-alanyl-D-gamma-glutamyl-meso-2,6-diaminopimelate  (cytosol)
   Genes: Oleispira_sp._MAG_02__testmultiplegenomes.RAST.CDS.1

24. UDP-N-acetylmuramoyl-L-alanyl-D-glutamyl-meso-2,6-diaminopimeloyl-D-alanyl-D-alanine synthetase (UGMDDS), EC 6.3.2.10
   D-Alanyl-D-alanine + ATP + UDP-N-acetylmuramoyl-L-alanyl-D-gamma-glutamyl-meso-2,6-diaminopimelate → ADP + H+ + phosphate + UDP-N-acetylmuramoyl-L-alanyl-D-glutamyl-meso-2,6-diaminopimeloyl-D-alanyl-D-alanine  (cytosol)
   Genes: Oleispira_sp._MAG_02__testmultiplegenomes.RAST.CDS.2

25. phospho-N-acetylmuramoyl-pentapeptide-transferase (meso-2,6-diaminopimelate) (PAPPT3), EC 2.7.8.13
   Undecaprenyl phosphate + UDP-N-acetylmuramoyl-L-alanyl-D-glutamyl-meso-2,6-diaminopimeloyl-D-alanyl-D-alanine → Undecaprenyl-diphospho-N-acetylmuramoyl-L-alanyl-D-glutamyl-meso-2,6-diaminopimeloyl-D-alanyl-D-alanine + UMP  (cytosol)
   Genes: Oleispira_sp._MAG_02__testmultiplegenomes.RAST.CDS.3 or Oleispira_sp._MAG_02__testmultiplegenomes.RAST.CDS.1609

26. UDP-N-acetylglucosamine-N-acetylmuramyl-(pentapeptide)pyrophosphoryl-undecaprenol N-acetylglucosamine transferase (UAGPT3), EC 2.4.1.227
   UDP-N-acetyl-alpha-D-glucosamine(2-) + Undecaprenyl-diphospho-N-acetylmuramoyl-L-alanyl-D-glutamyl-meso-2,6-diaminopimeloyl-D-alanyl-D-alanine → H+ + Undecaprenyl-diphospho-N-acetylmuramoyl-(N-acetylglucosamine)-L-ala-D-glu-meso-2,6-diaminopimeloyl-D-ala-D-ala + UDP  (cytosol)
   Genes: Oleispira_sp._MAG_02__testmultiplegenomes.RAST.CDS.563 or Oleispira_sp._MAG_02__testmultiplegenomes.RAST.CDS.1612

27. glutamine synthetase (uaagmda) (GLNSP3), EC 6.3.1.2
   ATP + Ammonium + Undecaprenyl-diphospho-N-acetylmuramoyl-(N-acetylglucosamine)-L-ala-D-glu-meso-2,6-diaminopimeloyl-D-ala-D-ala → ADP + H+ + phosphate + Undecaprenyl-diphospho-N-acetylmuramoyl-(N-acetylglucosamine)-L-alanyl-D-glutaminyl-meso-2,6-diaminopimeloyl-D-alanyl-D-alanine  (cytosol)
   Genes: Oleispira_sp._MAG_02__testmultiplegenomes.RAST.CDS.2086

28. Peptidoglycan subunit synthesis (PEPGLY)
   Peptidoglycan polymer (n-1 subunits) + H+ + Undecaprenyl-diphospho-N-acetylmuramoyl-(N-acetylglucosamine)-L-ala-D-glu-meso-2,6-diaminopimeloyl-D-ala-D-ala → Peptidoglycan polymer (n subunits) + CO2 + Undecaprenyl diphosphate  (cytosol)
   Genes: Oleispira_sp._MAG_02__testmultiplegenomes.RAST.CDS.1401 or Oleispira_sp._MAG_02__testmultiplegenomes.RAST.CDS.2150

29. undecaprenyl-diphosphatase (UDCPDP)
   H2O + Undecaprenyl diphosphate → H+ + phosphate + Undecaprenyl phosphate  (cytosol)
   Genes: Oleispira_sp._MAG_02__testmultiplegenomes.RAST.CDS.613

30. URFGTT, EC 2.1.1.163, 2.1.1.201
   2-Octaprenyl-6-methoxy-1,4-benzoquinone + S-Adenosyl-L-methionine → 2-Octaprenyl-3-methyl-6-methoxy-1,4-benzoquinone + S-Adenosyl-L-homocysteine + H+  (cytosol)

Genes: Oleispira_sp._MAG_02__testmultiplegenomes.RAST.CDS.2288, Oleispira_sp._MAG_02__testmultiplegenomes.RAST.CDS.2232, Oleispira_sp._MAG_02__testmultiplegenomes.RAST.CDS.77, Oleispira_sp._MAG_02__testmultiplegenomes.RAST.CDS.1389, Oleispira_sp._MAG_02__testmultiplegenomes.RAST.CDS.2260, Oleispira_sp._MAG_02__testmultiplegenomes.RAST.CDS.947, Oleispira_sp._MAG_02__testmultiplegenomes.RAST.CDS.2086, Oleispira_sp._MAG_02__testmultiplegenomes.RAST.CDS.1457, Oleispira_sp._MAG_02__testmultiplegenomes.RAST.CDS.2203, Oleispira_sp._MAG_02__testmultiplegenomes.RAST.CDS.1743, Oleispira_sp._MAG_02__testmultiplegenomes.RAST.CDS.3, Oleispira_sp._MAG_02__testmultiplegenomes.RAST.CDS.1609, Oleispira_sp._MAG_02__testmultiplegenomes.RAST.CDS.1401, Oleispira_sp._MAG_02__testmultiplegenomes.RAST.CDS.2150, Oleispira_sp._MAG_02__testmultiplegenomes.RAST.CDS.2239, Oleispira_sp._MAG_02__testmultiplegenomes.RAST.CDS.1622, Oleispira_sp._MAG_02__testmultiplegenomes.RAST.CDS.1, Oleispira_sp._MAG_02__testmultiplegenomes.RAST.CDS.2, Oleispira_sp._MAG_02__testmultiplegenomes.RAST.CDS.1612, Oleispira_sp._MAG_02__testmultiplegenomes.RAST.CDS.563, Oleispira_sp._MAG_02__testmultiplegenomes.RAST.CDS.1610, Oleispira_sp._MAG_02__testmultiplegenomes.RAST.CDS.564, Oleispira_sp._MAG_02__testmultiplegenomes.RAST.CDS.1297, Oleispira_sp._MAG_02__testmultiplegenomes.RAST.CDS.613, Oleispira_sp._MAG_02__testmultiplegenomes.RAST.CDS.2327